Pathway: Folate biosynthesis - Burkholderia multivorans ATCC 17616 (JGI)
KEGG pathway bmu00790
Organism: Burkholderia multivorans ATCC 17616 (JGI) (Prokaryotes > Bacteria > Betaproteobacteria > Burkholderia)
The steps and any description are KEGG's general ones. This genome's genes are matched to them by orthology.
Class: Metabolism > Metabolism of cofactors and vitamins

## Tetrahydrofolate biosynthesis, GTP => THF (module M00126, complete in this genome)
1. GTP => Formamidopyrimidine nucleoside triphosphate. GTP + H2O <=> Formamidopyrimidine nucleoside triphosphate (R00428, EC 3.5.4.16). Catalysed by GTP cyclohydrolase IA: Bmul_5291, Bmul_5834; GTP cyclohydrolase IB: Bmul_4819.
2. Formamidopyrimidine nucleoside triphosphate => 2,5-Diaminopyrimidine nucleoside triphosphate. Formamidopyrimidine nucleoside triphosphate + H2O <=> 2,5-Diaminopyrimidine nucleoside triphosphate + Formate (R05046, EC 3.5.4.16). Catalysed by GTP cyclohydrolase IA: Bmul_5291, Bmul_5834; GTP cyclohydrolase IB: Bmul_4819.
3. 2,5-Diaminopyrimidine nucleoside triphosphate <=> 2,5-Diamino-6-(5'-triphosphoryl-3',4'-trihydroxy-2'-oxopentyl)-amino-4-oxopyrimidine (R05048, EC 3.5.4.16). Catalysed by GTP cyclohydrolase IA: Bmul_5291, Bmul_5834; GTP cyclohydrolase IB: Bmul_4819.
4. 2,5-Diamino-6-(5'-triphosphoryl-3',4'-trihydroxy-2'-oxopentyl)-amino-4-oxopyrimidine => 7,8-Dihydroneopterin 3'-triphosphate. 7,8-Dihydroneopterin 3'-triphosphate + H2O <=> 2,5-Diamino-6-(5'-triphosphoryl-3',4'-trihydroxy-2'-oxopentyl)-amino-4-oxopyrimidine (R04639, EC 3.5.4.16). Catalysed by GTP cyclohydrolase IA: Bmul_5291, Bmul_5834; GTP cyclohydrolase IB: Bmul_4819.
5. 7,8-Dihydroneopterin 3'-triphosphate => Dihydroneopterin phosphate. 7,8-Dihydroneopterin 3'-triphosphate + H2O <=> Dihydroneopterin phosphate + Diphosphate (R04638, EC 3.6.1.67). Catalysed by dihydroneopterin triphosphate diphosphatase: Bmul_0575.
6. Dihydroneopterin phosphate => 7,8-Dihydroneopterin. Reaction R04621. No gene is listed for this step.
7. 7,8-Dihydroneopterin => 6-(Hydroxymethyl)-7,8-dihydropterin. 7,8-Dihydroneopterin <=> Glycolaldehyde + 6-(Hydroxymethyl)-7,8-dihydropterin (R03504, EC 4.1.2.25). Catalysed by 7,8-dihydroneopterin aldolase/epimerase/oxygenase: Bmul_2974, Bmul_3508.
8. 6-(Hydroxymethyl)-7,8-dihydropterin => 6-Hydroxymethyl-7,8-dihydropterin diphosphate. ATP + 6-(Hydroxymethyl)-7,8-dihydropterin <=> AMP + 6-Hydroxymethyl-7,8-dihydropterin diphosphate (R03503, EC 2.7.6.3). Catalysed by 2-amino-4-hydroxy-6-hydroxymethyldihydropteridine diphosphokinase: Bmul_2628.
9. From the product of step 7: 6-(Hydroxymethyl)-7,8-dihydropterin => Dihydropteroate. 6-(Hydroxymethyl)-7,8-dihydropterin + 4-Aminobenzoate <=> Dihydropteroate + H2O (R03066, EC 2.5.1.15). Catalysed by dihydropteroate synthase: Bmul_2022.
10. From the product of step 8: 6-Hydroxymethyl-7,8-dihydropterin diphosphate => Dihydropteroate. 6-Hydroxymethyl-7,8-dihydropterin diphosphate + 4-Aminobenzoate <=> Diphosphate + Dihydropteroate (R03067, EC 2.5.1.15). Catalysed by dihydropteroate synthase: Bmul_2022.
11. Dihydropteroate => Dihydrofolate. ATP + Dihydropteroate + L-Glutamate <=> ADP + Orthophosphate + Dihydrofolate (R02237, EC 6.3.2.12, 6.3.2.17). Catalysed by dihydrofolate synthase / folylpolyglutamate synthase: Bmul_4618.
12. Dihydrofolate <=> Tetrahydrofolate. Tetrahydrofolate + NAD+ <=> Dihydrofolate + NADH + H+ (R00936, EC 1.5.1.3). Catalysed by dihydrofolate reductase: Bmul_2221. Alternatively: Tetrahydrofolate + NADP+ <=> Dihydrofolate + NADPH + H+ (R00939, EC 1.5.1.3). Catalysed by dihydrofolate reductase: Bmul_2221.

## PreQ1 biosynthesis, GTP => 7-Aminomethyl-7-deazaguanine (module M00988, complete in this genome)
1. GTP => Formamidopyrimidine nucleoside triphosphate. Reaction R00428 (Bmul_5291, Bmul_5834, Bmul_4819), as in step 1 of module M00126.
2. Formamidopyrimidine nucleoside triphosphate => 2,5-Diaminopyrimidine nucleoside triphosphate. Reaction R05046 (Bmul_5291, Bmul_5834, Bmul_4819), as in step 2 of module M00126.
3. 2,5-Diaminopyrimidine nucleoside triphosphate => 2,5-Diamino-6-(5'-triphosphoryl-3',4'-trihydroxy-2'-oxopentyl)-amino-4-oxopyrimidine. Reaction R05048 (Bmul_5291, Bmul_5834, Bmul_4819), as in step 3 of module M00126.
4. 2,5-Diamino-6-(5'-triphosphoryl-3',4'-trihydroxy-2'-oxopentyl)-amino-4-oxopyrimidine => 7,8-Dihydroneopterin 3'-triphosphate. Reaction R04639 (Bmul_5291, Bmul_5834, Bmul_4819), as in step 4 of module M00126.
5. 7,8-Dihydroneopterin 3'-triphosphate => 6-Carboxy-5,6,7,8-tetrahydropterin. 7,8-Dihydroneopterin 3'-triphosphate + H2O <=> 6-Carboxy-5,6,7,8-tetrahydropterin + Acetaldehyde + Triphosphate (R09959, EC 4.1.2.50). Catalysed by 6-pyruvoyltetrahydropterin/6-carboxytetrahydropterin synthase: Bmul_3114.
6. 6-Carboxy-5,6,7,8-tetrahydropterin => 7-Carboxy-7-carbaguanine. 6-Carboxy-5,6,7,8-tetrahydropterin <=> 7-Carboxy-7-carbaguanine + Ammonia (R10002, EC 4.3.99.3). Catalysed by 7-carboxy-7-deazaguanine synthase: Bmul_3115.
7. 7-Carboxy-7-carbaguanine => 7-Cyano-7-carbaguanine. 2 ATP + Ammonia + 7-Carboxy-7-carbaguanine <=> 2 AMP + 2 Diphosphate + 7-Cyano-7-carbaguanine (R09978, EC 6.3.4.20). Catalysed by 7-cyano-7-deazaguanine synthase: Bmul_3116.
8. 7-Cyano-7-carbaguanine => 7-Aminomethyl-7-carbaguanine. 7-Aminomethyl-7-carbaguanine + 2 NADP+ <=> 7-Cyano-7-carbaguanine + 2 NADPH + 2 H+ (R07605, EC 1.7.1.13). Catalysed by 7-cyano-7-deazaguanine reductase: Bmul_0561.

## Molybdenum cofactor biosynthesis, GTP => molybdenum cofactor (module M00880, complete in this genome)
1. GTP => (8S)-3',8-Cyclo-7,8-dihydroguanosine 5'-triphosphate. GTP + S-Adenosyl-L-methionine + Reduced acceptor <=> (8S)-3',8-Cyclo-7,8-dihydroguanosine 5'-triphosphate + 5'-Deoxyadenosine + L-Methionine + Acceptor (R09394, EC 4.1.99.22). Catalysed by GTP 3',8-cyclase: Bmul_2194, Bmul_5397.
2. (8S)-3',8-Cyclo-7,8-dihydroguanosine 5'-triphosphate => Precursor Z. (8S)-3',8-Cyclo-7,8-dihydroguanosine 5'-triphosphate + H2O <=> Precursor Z + Diphosphate (R11372, EC 4.6.1.17). Catalysed by cyclic pyranopterin monophosphate synthase: Bmul_0660.
3. Precursor Z => Molybdopterin. Precursor Z + 2 Thiocarboxy-[sulfur-carrier protein] <=> Molybdopterin + 2 Sulfur-carrier protein (R09395, EC 2.8.1.12). Catalysed by molybdopterin synthase catalytic subunit: Bmul_1423, Bmul_5396.
4. Molybdopterin => Adenylated molybdopterin. ATP + Molybdopterin <=> Diphosphate + Adenylated molybdopterin (R09726, EC 2.7.7.75). Catalysed by molybdopterin adenylyltransferase: Bmul_2224.
5. Adenylated molybdopterin => Molybdoenzyme molybdenum cofactor. Adenylated molybdopterin + Molybdate <=> Molybdoenzyme molybdenum cofactor + AMP + H2O (R09735, EC 2.10.1.1). Catalysed by molybdopterin molybdotransferase: Bmul_1421, Bmul_5398, Bmul_2196.

## Further reactions
* GTP => 2,5-Diamino-6-(5-phospho-D-ribosylamino)pyrimidin-4(3H)-one. GTP + 4 H2O <=> Formate + 2,5-Diamino-6-(5-phospho-D-ribosylamino)pyrimidin-4(3H)-one + 2 Orthophosphate (R00425, EC 3.5.4.25). Catalysed by GTP cyclohydrolase II: Bmul_3944; 3,4-dihydroxy 2-butanone 4-phosphate synthase / GTP cyclohydrolase II: Bmul_2440.
* 7,8-Dihydroneopterin 3'-triphosphate => 6-Pyruvoyltetrahydropterin. 7,8-Dihydroneopterin 3'-triphosphate <=> 6-Pyruvoyltetrahydropterin + Triphosphate (R04286, EC 4.2.3.12). Catalysed by 6-pyruvoyltetrahydropterin/6-carboxytetrahydropterin synthase: Bmul_3114.
* 7,8-Dihydroneopterin => 7,8-Dihydroxanthopterin. 7,8-Dihydroneopterin + Oxygen <=> 7,8-Dihydroxanthopterin + Formate + Glycolaldehyde (R11037, EC 1.13.11.81). Catalysed by 7,8-dihydroneopterin aldolase/epimerase/oxygenase: Bmul_2974, Bmul_3508.
* 7,8-Dihydroneopterin <=> 7,8-Dihydromonapterin (R11073, EC 5.1.99.8). Catalysed by 7,8-dihydroneopterin aldolase/epimerase/oxygenase: Bmul_2974, Bmul_3508.
* Dihydrofolate <=> Folate. Dihydrofolate + NAD+ <=> Folate + NADH + H+ (R02235, EC 1.5.1.3). Catalysed by dihydrofolate reductase: Bmul_2221.
* Folate => Tetrahydrofolate. Tetrahydrofolate + 2 NAD+ <=> Folate + 2 NADH + 2 H+ (R00937, EC 1.5.1.3). Catalysed by dihydrofolate reductase: Bmul_2221.
* Tetrahydrofolate <=> THF-L-glutamate. ATP + Tetrahydrofolate + L-Glutamate <=> ADP + Orthophosphate + THF-L-glutamate (R00942, EC 6.3.2.17). Catalysed by dihydrofolate synthase / folylpolyglutamate synthase: Bmul_4618.
* Folate => Tetrahydrofolate. Tetrahydrofolate + 2 NADP+ <=> Folate + 2 NADPH + 2 H+ (R00940, EC 1.5.1.3). Catalysed by dihydrofolate reductase: Bmul_2221.
* Dihydrofolate <=> Folate. Dihydrofolate + NADP+ <=> Folate + NADPH + H+ (R02236, EC 1.5.1.3). Catalysed by dihydrofolate reductase: Bmul_2221.
* Tetrahydrobiopterin => 4a-Hydroxytetrahydrobiopterin. L-Phenylalanine + Tetrahydrobiopterin + Oxygen <=> L-Tyrosine + 4a-Hydroxytetrahydrobiopterin (R07211, EC 1.14.16.1). Catalysed by phenylalanine-4-hydroxylase: Bmul_0078.
* 4a-Hydroxytetrahydrobiopterin => Dihydrobiopterin. 4a-Hydroxytetrahydrobiopterin <=> Dihydrobiopterin + H2O (R04734, EC 4.2.1.96). Catalysed by 4a-hydroxytetrahydrobiopterin dehydratase: Bmul_0077.
* 7,8-Dihydrobiopterin => Tetrahydrobiopterin. Tetrahydrobiopterin + NADP+ <=> 7,8-Dihydrobiopterin + NADPH + H+ (R11765, EC 1.5.1.3, 1.5.1.33). Catalysed by dihydrofolate reductase: Bmul_2221; pteridine reductase: Bmul_5292.
* Molybdoenzyme molybdenum cofactor => Guanylyl molybdenum cofactor. Molybdoenzyme molybdenum cofactor + GTP <=> Guanylyl molybdenum cofactor + Diphosphate (R11581, EC 2.7.7.77). Catalysed by molybdenum cofactor guanylyltransferase: Bmul_2195.
* Molybdoenzyme molybdenum cofactor => Cytidylyl molybdenum cofactor. Molybdoenzyme molybdenum cofactor + CTP <=> Cytidylyl molybdenum cofactor + Diphosphate (R11582, EC 2.7.7.76). Catalysed by molybdenum cofactor cytidylyltransferase: Bmul_3790.
* Chorismate => 4-Amino-4-deoxychorismate. Chorismate + L-Glutamine <=> 4-Amino-4-deoxychorismate + L-Glutamate (R01716, EC 2.6.1.85). Catalysed by para-aminobenzoate synthetase / 4-amino-4-deoxychorismate lyase: Bmul_2631.
* 4-Amino-4-deoxychorismate => 4-Aminobenzoate. 4-Amino-4-deoxychorismate <=> 4-Aminobenzoate + Pyruvate (R05553, EC 4.1.3.38). Catalysed by para-aminobenzoate synthetase / 4-amino-4-deoxychorismate lyase: Bmul_2631.
* Biopterin => Tetrahydrobiopterin. Tetrahydrobiopterin + 2 NADP+ <=> Biopterin + 2 NADPH + 2 H+ (R01812, EC 1.5.1.33). Catalysed by pteridine reductase: Bmul_5292.
* Biopterin => 7,8-Dihydrobiopterin. 7,8-Dihydrobiopterin + NADP+ <=> Biopterin + NADPH + H+ (R12644, EC 1.5.1.33). Catalysed by pteridine reductase: Bmul_5292.
* THF-polyglutamate <=> THF-polyglutamate. ATP + THF-polyglutamate(n) + L-Glutamate <=> ADP + Orthophosphate + THF-polyglutamate(n+1) (R04241, EC 6.3.2.17). Catalysed by dihydrofolate synthase / folylpolyglutamate synthase: Bmul_4618.

## Modules complete in this genome
* Tetrahydrofolate biosynthesis, GTP => THF (M00126)
* Molybdenum cofactor biosynthesis, GTP => molybdenum cofactor (M00880)
* PreQ1 biosynthesis, GTP => 7-Aminomethyl-7-deazaguanine (M00988)
